Pseudomonas_aeruginosa_F30658_SEED_model (liaochen1988/Source_code_for_Pseudomonas_Metabolomics_Paper): Exchange and demand reactions
Organism: Pseudomonas aeruginosa
93 reactions.

Boundary reactions, extracellular_0, both ways: H+; Fumarate; Urea; Succinate; L-methionine R-oxide; Pb; Glycine; PPi; Salicin; L-Proline; Na+; Cd2+; Cbl; L-Lysine; Cadaverine; GLUM; D-Fructose; H2O; L-Glutamate; Ubiquinone-8; Ubiquinol-8; Cu2+; Glycerol-3-phosphate; D-Mannitol; (R)-3-Hydroxybutanoate; NH3; L-Arginine; Ornithine; hexanesulfonate; Malonate; Maltose; Nicotinamide ribonucleotide; Glycerol; GABA; L-Methionine; Zn2+; Palmitate; L-Histidine; Sucrose; ethanesulfonate; Dulcose; Taurine; D-Serine; Spermidine; L-Serine; D-Methionine; N-Acetyl-D-glucosamine; L-Alanine; Ursin; Putrescine; XAN; Allantoin; Sorbitol; D-Alanine; Cytosine; Mg; K+; D-Mannose; Thiamin; L-Lactate; Isethionate; butanesulfonate; Phosphate; L-Tryptophan; Sulfate; fe3; Myristic acid; Mn2+; Co2+; L-Methionine S-oxide; Hg2+; Aminoethanol; L-Cysteate; D-Glucose; MOPS; TRHL; HYXN; Sulfoacetate; H2S2O3; L-Tyrosine; O2; Choline; methanesulfonate; Uracil; ocdca; L-Phenylalanine; L-Malate; CO2; Cl-; Ca2+; 4-Hydroxy-benzylalcohol.

Boundary reactions, cytosol_0, both ways: glycogen(n-1); Biomass.